Transport, extracellular in Staphylococcus aureus M0900 (part 1 of 2)
Subsystem of AGORA2 Staphylococcus aureus M0900, a genome-scale metabolic model of Staphylococcus aureus M0900, version 2.01. It holds 183 reactions and 146 genes.

1. 2-Oxobutanoate transport via proton symport, reversible
   2-Oxobutanoate [extracellular space] + H+ [extracellular space] <-> 2-Oxobutanoate [cytosol] + H+ [cytosol]

2. Acetaldehyde Reversible Transport
   Acetaldehyde [extracellular space] <-> Acetaldehyde [cytosol]

3. N-Acetyl-D-glucosamine transport via PEP:Pyr PTS, EC 2.7.1.69
   N-acetyl-D-glucosamine [extracellular space] + Phosphoenolpyruvate [cytosol] -> N-acetyl-D-glucosamine 6-phosphate(2-) [cytosol] + Pyruvate [cytosol]
   Genes: unknown gene and B469_RS08970 and (B469_RS12605 or B469_RS05100) and (B469_RS12605 or B469_RS05100)

4. N-acetylneuraminic acid uptake via ABC transporter
   N-acetylneuraminate [extracellular space] + ATP [cytosol] + H2O [cytosol] -> N-acetylneuraminate [cytosol] + ADP [cytosol] + H+ [cytosol] + phosphate [cytosol]

5. R acetoin diffusion
   (R)-Acetoin [extracellular space] <-> (R)-Acetoin [cytosol]

6. acetate transporter
   Acetate [extracellular space] <-> Acetate [cytosol]

7. Adenosine Transport Cnt3
   Adenosine [extracellular space] + H+ [extracellular space] <-> Adenosine [cytosol] + H+ [cytosol]
   Genes: B469_RS06310

8. 2-oxoglutarate reversible transport via symport
   2-Oxoglutarate [extracellular space] + H+ [extracellular space] <-> 2-Oxoglutarate [cytosol] + H+ [cytosol]
   Genes: B469_RS17450

9. L-alanyl-L-aspartate transport via ABC system
   L-alanyl-L-aspartate [extracellular space] + ATP [cytosol] + H2O [cytosol] -> ADP [cytosol] + L-alanyl-L-aspartate [cytosol] + H+ [cytosol] + phosphate [cytosol]
   Genes: (B469_RS08530 or B469_RS08510) or (B469_RS08540 or B469_RS08500) or (B469_RS08525 or B469_RS08505) or B469_RS16330 or (B469_RS04960 or B469_RS08515 or B469_RS08520)

10. L-alanyl-L-glutamine transport via ABC system
   L-alanyl-L-glutamine [extracellular space] + ATP [cytosol] + H2O [cytosol] -> ADP [cytosol] + L-alanyl-L-glutamine [cytosol] + H+ [cytosol] + phosphate [cytosol]
   Genes: (B469_RS08510 or B469_RS08530) or (B469_RS08540 or B469_RS08500) or (B469_RS08525 or B469_RS08505) or B469_RS16330 or (B469_RS08520 or B469_RS08515 or B469_RS04960)

11. L-alanyl-L-glutamate transport via ABC system
   L-alanyl-L-glutamate [extracellular space] + ATP [cytosol] + H2O [cytosol] -> ADP [cytosol] + L-alanyl-L-glutamate [cytosol] + H+ [cytosol] + phosphate [cytosol]
   Genes: (B469_RS08510 or B469_RS08530) or (B469_RS08500 or B469_RS08540) or (B469_RS08525 or B469_RS08505) or B469_RS16330 or (B469_RS08520 or B469_RS08515 or B469_RS04960)

12. L-alanylglycine transport via ABC system
   L-alanylglycine [extracellular space] + ATP [cytosol] + H2O [cytosol] -> ADP [cytosol] + L-alanylglycine [cytosol] + H+ [cytosol] + phosphate [cytosol]
   Genes: (B469_RS08530 or B469_RS08510) or (B469_RS08540 or B469_RS08500) or (B469_RS08505 or B469_RS08525) or B469_RS16330 or (B469_RS08520 or B469_RS04960 or B469_RS08515)

13. L-alanyl-L-histidine transport via ABC system
   L-alanyl-L-histidine [extracellular space] + ATP [cytosol] + H2O [cytosol] -> ADP [cytosol] + L-alanyl-L-histidine [cytosol] + H+ [cytosol] + phosphate [cytosol]
   Genes: (B469_RS08530 or B469_RS08510) or (B469_RS08540 or B469_RS08500) or (B469_RS08525 or B469_RS08505) or B469_RS16330 or (B469_RS08520 or B469_RS08515 or B469_RS04960)

14. L-alanyl-L-leucine transport via ABC system
   L-alanyl-L-leucine [extracellular space] + ATP [cytosol] + H2O [cytosol] -> ADP [cytosol] + L-alanyl-L-leucine [cytosol] + H+ [cytosol] + phosphate [cytosol]
   Genes: (B469_RS08510 or B469_RS08530) or (B469_RS08500 or B469_RS08540) or (B469_RS08505 or B469_RS08525) or B469_RS16330 or (B469_RS08520 or B469_RS04960 or B469_RS08515)

15. Transport of Alanine via Pat4
   L-alanine [extracellular space] <-> L-alanine [cytosol]
   Genes: 1213733.3.1664.peg or 1213733.3.2378.peg

16. L-alanyl-L-threonine transport via ABC system
   L-alanyl-L-threonine [extracellular space] + ATP [cytosol] + H2O [cytosol] -> ADP [cytosol] + L-alanyl-L-threonine [cytosol] + H+ [cytosol] + phosphate [cytosol]
   Genes: (B469_RS08530 or B469_RS08510) or (B469_RS08500 or B469_RS08540) or (B469_RS08505 or B469_RS08525) or B469_RS16330 or (B469_RS08515 or B469_RS04960 or B469_RS08520)

17. L-alanine transport in via proton symport
   L-alanine [extracellular space] + H+ [extracellular space] -> L-alanine [cytosol] + H+ [cytosol]
   Genes: B469_RS10550

18. Alanine-Sodium Symporter
   L-alanine [extracellular space] + Sodium [extracellular space] -> L-alanine [cytosol] + Sodium [cytosol]
   Genes: B469_RS08625

19. arbutin transport via PEP:Pyr PTS
   Arbutin [extracellular space] + Phosphoenolpyruvate [cytosol] -> Arbutin 6-phosphate [cytosol] + Pyruvate [cytosol]
   Genes: unknown genes and B469_RS08970 and unknown gene

20. L-arabinose transport via ABC system, EC 3.6.3.17
   L-arabinose [extracellular space] + ATP [cytosol] + H2O [cytosol] -> ADP [cytosol] + L-arabinose [cytosol] + H+ [cytosol] + phosphate [cytosol]
   Genes: B469_RS04845

21. L-arginine transport via ABC system, EC 3.6.3.21
   L-arginine [extracellular space] + ATP [cytosol] + H2O [cytosol] -> ADP [cytosol] + L-arginine [cytosol] + H+ [cytosol] + phosphate [cytosol]
   Genes: 1213733.3.1819_30.peg

22. Y+Lat2 Utilized Transport
   L-arginine [extracellular space] + Ornithine [cytosol] <-> L-arginine [cytosol] + Ornithine [extracellular space]
   Genes: 1213733.3.1080.peg or 1213733.3.14.peg or 1213733.3.2570.peg

23. arsenobetaine transport in via ABC system
   Arsenobetaine [extracellular space] + ATP [cytosol] + H2O [cytosol] -> ADP [cytosol] + Arsenobetaine [cytosol] + H+ [cytosol] + phosphate [cytosol]
   Genes: unknown genes and B469_RS07300

24. arsenobetaine transport in via proton symport
   Arsenobetaine [extracellular space] + H+ [extracellular space] <-> Arsenobetaine [cytosol] + H+ [cytosol]
   Genes: B469_RS10515 or B469_RS14970

25. arsenite transport via diffusion
   arsenite [extracellular space] <-> arsenite [cytosol]
   Genes: B469_RS12830

26. Arsenate transport via permease
   arsenate [extracellular space] <-> arsenate [cytosol]
   Genes: B469_RS12830

27. L-aspartate reversible transport via proton symport
   L-aspartate [extracellular space] + H+ [extracellular space] <-> L-aspartate [cytosol] + H+ [cytosol]
   Genes: B469_RS15920

28. Biotin transport via ABC system
   ATP [cytosol] + Biotin [extracellular space] + H2O [cytosol] -> ADP [cytosol] + Biotin [cytosol] + H+ [cytosol] + phosphate [cytosol]

29. Benzamide transport via proton symport
   Benzamide [extracellular space] + H+ [extracellular space] <-> Benzamide [cytosol] + H+ [cytosol]

30. beta-glucuronidase reaction product export Benzoate
   benzoate [cytosol] -> benzoate [extracellular space]

31. Calcium transport via proton antiport, irreversible
   calcium(2+) [extracellular space] + H+ [cytosol] -> calcium(2+) [cytosol] + H+ [extracellular space]

32. cadmium transport out via ABC system, EC 3.6.3.3, 3.6.3.46
   ATP [cytosol] + Cadmium [cytosol] + H2O [cytosol] -> ADP [cytosol] + Cadmium [extracellular space] + H+ [cytosol] + phosphate [cytosol]
   Genes: B469_RS16770

33. L-cysteinylglycine transport via ABC system
   ATP [cytosol] + L-cysteinylglycine [extracellular space] + H2O [cytosol] -> ADP [cytosol] + L-cysteinylglycine [cytosol] + H+ [cytosol] + phosphate [cytosol]
   Genes: (B469_RS08530 or B469_RS08510) or (B469_RS08540 or B469_RS08500) or (B469_RS08525 or B469_RS08505) or B469_RS16330 or (B469_RS08520 or B469_RS04960 or B469_RS08515)

34. choline transport via ABC system
   ATP [cytosol] + Choline [extracellular space] + H2O [cytosol] -> ADP [cytosol] + Choline [cytosol] + H+ [cytosol] + phosphate [cytosol]
   Genes: (B469_RS16240 and B469_RS16225 and B469_RS16235 and B469_RS16230) or B469_RS07305

35. choline transport via proton symport, reversible
   Choline [extracellular space] + H+ [extracellular space] <-> Choline [cytosol] + H+ [cytosol]
   Genes: B469_RS17055

36. Choline ABC transport
   ATP [cytosol] + Choline sulfate [extracellular space] + H2O [cytosol] -> ADP [cytosol] + Choline sulfate [cytosol] + H+ [cytosol] + phosphate [cytosol]
   Genes: B469_RS16230 and B469_RS16235 and B469_RS16240 and B469_RS16225

37. CO2 Transporter via Diffusion
   CO2 [extracellular space] <-> CO2 [cytosol]

38. cobalt transport in/out via permease (no H+)
   Co2+ [cytosol] <-> Co2+ [extracellular space]
   Genes: B469_RS15890 or B469_RS15740

39. L-carnitine transport via ABC system
   ATP [cytosol] + L-Carnitine [extracellular space] + H2O [cytosol] -> ADP [cytosol] + L-Carnitine [cytosol] + H+ [cytosol] + phosphate [cytosol]
   Genes: B469_RS16235 and B469_RS16230 and B469_RS16225 and B469_RS16240

40. Crotono-betaine ABC transport
   ATP [cytosol] + crotonobetaine [extracellular space] + H2O [cytosol] -> ADP [cytosol] + crotonobetaine [cytosol] + H+ [cytosol] + phosphate [cytosol]
   Genes: unknown gene and B469_RS07300 and unknown gene

41. L-cysteine transport via ABC system, EC 3.6.3.21
   ATP [cytosol] + L-cysteine [extracellular space] + H2O [cytosol] -> ADP [cytosol] + L-cysteine [cytosol] + H+ [cytosol] + phosphate [cytosol]
   Genes: B469_RS16070

42. cytidine transport in via proton symport
   Cytidine [extracellular space] + H+ [extracellular space] -> Cytidine [cytosol] + H+ [cytosol]
   Genes: B469_RS06310

43. Cytidine Transport in via Sodium Symport
   Cytidine [extracellular space] + Sodium [extracellular space] -> Cytidine [cytosol] + Sodium [cytosol]
   Genes: B469_RS05330

44. diacetyl transport out via proton antiport
   Diacetyl [cytosol] + H+ [extracellular space] -> Diacetyl [extracellular space] + H+ [cytosol]

45. deoxyadenosine transport in via proton symport reversible
   2-deoxyadenosine [extracellular space] + H+ [extracellular space] <-> 2-deoxyadenosine [cytosol] + H+ [cytosol]
   Genes: unknown gene and B469_RS06310

46. D-Alanine Transport via Proton Symport
   D-alanine [extracellular space] + H+ [extracellular space] <-> D-alanine [cytosol] + H+ [cytosol]
   Genes: (B469_RS16190 or B469_RS12460) or B469_RS10550 or ((B469_RS16190 or B469_RS12460) and unknown gene)

47. deoxycytidine transport in via proton symport reversible
   Deoxycytidine [extracellular space] + H+ [extracellular space] <-> Deoxycytidine [cytosol] + H+ [cytosol]
   Genes: B469_RS06310

48. Gemcitabine (2,2-difluorodeoxycytidine) Purine nucleoside ABC transporter
   ATP [cytosol] + Gemcitabine [extracellular space] + H2O [cytosol] -> ADP [cytosol] + Gemcitabine [cytosol] + H+ [cytosol] + phosphate [cytosol]

49. 2,2-Difluorodeoxyuridine export
   2,2-Difluorodeoxyuridine [cytosol] -> 2,2-Difluorodeoxyuridine [extracellular space]

50. deoxyguanosine transport in via proton symport
   Deoxyguanosine [extracellular space] + H+ [extracellular space] -> Deoxyguanosine [cytosol] + H+ [cytosol]
   Genes: B469_RS06310

51. deoxyinosine transport in via proton symport
   Deoxyinosine [extracellular space] + H+ [extracellular space] -> Deoxyinosine [cytosol] + H+ [cytosol]
   Genes: B469_RS06310

52. Deoxyribose transport via ABC system
   ATP [cytosol] + 2-deoxy-D-ribose [extracellular space] + H2O [cytosol] -> ADP [cytosol] + 2-deoxy-D-ribose [cytosol] + H+ [cytosol] + phosphate [cytosol]
   Genes: B469_RS05120 and unknown genes

53. d_Serine transport via proton symport
   H+ [extracellular space] + D-serine [extracellular space] <-> H+ [cytosol] + D-serine [cytosol]
   Genes: B469_RS16190 or B469_RS12460

54. deoxyuridine transport in via proton symport
   Deoxyuridine [extracellular space] + H+ [extracellular space] -> Deoxyuridine [cytosol] + H+ [cytosol]
   Genes: B469_RS06310

55. D-Lactate Transport via Proton Symport
   H+ [extracellular space] + D-lactate [extracellular space] <-> H+ [cytosol] + D-lactate [cytosol]

56. ethanol reversible transport via proton symport
   Ethanol [extracellular space] + H+ [extracellular space] <-> Ethanol [cytosol] + H+ [cytosol]

57. Fucose 1-phosphate transport via phosphate antiport
   L-Fucose 1-phosphate [extracellular space] + 2 phosphate [cytosol] <-> L-Fucose 1-phosphate [cytosol] + 2 phosphate [extracellular space]
   Genes: B469_RS04885

58. iron (II) transport via ABC system
   ATP [cytosol] + Fe2+ [extracellular space] + H2O [cytosol] -> ADP [cytosol] + Fe2+ [cytosol] + H+ [cytosol] + phosphate [cytosol]
   Genes: B469_RS16900 or B469_RS16735

59. iron (III) transport via ABC system, EC 3.6.3.30
   ATP [cytosol] + Fe3+ [extracellular space] + H2O [cytosol] -> ADP [cytosol] + Fe3+ [cytosol] + H+ [cytosol] + phosphate [cytosol]

60. iron III transport
   Fe3+ [extracellular space] -> Fe3+ [cytosol]
   Genes: B469_RS05480 and B469_RS05475

61. Ferrichrome transport via ABC module
   ATP [cytosol] + Ferrichrome [extracellular space] + H2O [cytosol] -> ADP [cytosol] + Ferrichrome [cytosol] + H+ [cytosol] + phosphate [cytosol]
   Genes: (B469_RS07370 and B469_RS07365 and (B469_RS07355 or B469_RS07360)) or (unknown gene and B469_RS06935 and unknown genes or (B469_RS14925 and B469_RS14920) or (B469_RS04360 or B469_RS08745 or B469_RS14930)

62. iron (III) dicitrate transport via ABC system
   ATP [cytosol] + 2 Citrate [extracellular space] + Fe3+ [extracellular space] + H2O [cytosol] -> ADP [cytosol] + 2 Citrate [cytosol] + Fe3+ [cytosol] + H+ [cytosol] + phosphate [cytosol]
   Genes: B469_RS06750

63. Folate Transport by ABCa11
   ATP [cytosol] + Folate [cytosol] + H2O [cytosol] -> ADP [cytosol] + Folate [extracellular space] + H+ [cytosol] + phosphate [cytosol]
   Genes: 1213733.3.2164_27.peg

64. formate transport in via proton symport
   Formate [extracellular space] + H+ [extracellular space] <-> Formate [cytosol] + H+ [cytosol]
   Genes: B469_RS05290 or B469_RS16015

65. D-fructose transport via PEP:Pyr PTS
   D-Fructose [extracellular space] + Phosphoenolpyruvate [cytosol] -> D-Fructose 1-phosphate [cytosol] + Pyruvate [cytosol]
   Genes: unknown gene and B469_RS07195 and B469_RS08970 and B469_RS07195 and B469_RS07195

66. Glucose-6-phosphate transport via phosphate antiport
   D-Glucose 6-phosphate [extracellular space] + 2 phosphate [cytosol] -> D-Glucose 6-phosphate [cytosol] + 2 phosphate [extracellular space]
   Genes: B469_RS04885

67. Galactitol transport via PEP:Pyr PTS
   galactitol [extracellular space] + Phosphoenolpyruvate [cytosol] -> Galactitol 1-phosphate [cytosol] + Pyruvate [cytosol]
   Genes: unknown gene and B469_RS05000 and B469_RS05005 and B469_RS08970 and B469_RS05010

68. D-galactose transport via ABC system, EC 3.6.3.17
   ATP [cytosol] + D-Galactose [extracellular space] + H2O [cytosol] -> ADP [cytosol] + D-Galactose [cytosol] + H+ [cytosol] + phosphate [cytosol]

69. D-glucosamine transport via PEP:Pyr PTS
   D-Glucosamine [extracellular space] + Phosphoenolpyruvate [cytosol] -> D-Glucosamine 6-phosphate [cytosol] + Pyruvate [cytosol]
   Genes: unknown gene and B469_RS08970

70. gbbtn[c] ABC transport
   ATP [cytosol] + gamma-butyrobetaine [extracellular space] + H2O [cytosol] -> ADP [cytosol] + gamma-butyrobetaine [cytosol] + H+ [cytosol] + phosphate [cytosol]
   Genes: B469_RS07300 and unknown genes

71. D-gluconate transport via proton symport, reversible
   D-gluconate [extracellular space] + H+ [extracellular space] <-> D-gluconate [cytosol] + H+ [cytosol]
   Genes: B469_RS16505

72. D-glucose transport via ABC system, EC 3.6.3.17
   ATP [cytosol] + D-glucose [extracellular space] + H2O [cytosol] -> ADP [cytosol] + D-glucose [cytosol] + H+ [cytosol] + phosphate [cytosol]
   Genes: B469_RS04845

73. D-glucose transport via PEP:Pyr PTS
   D-glucose [extracellular space] + Phosphoenolpyruvate [cytosol] -> D-Glucose 6-phosphate [cytosol] + Pyruvate [cytosol]
   Genes: ((B469_RS16675 or B469_RS04725) and (B469_RS16675 or B469_RS04725 or B469_RS10865) and (B469_RS16675 or B469_RS04725)) or (unknown gene and (B469_RS04725 or B469_RS16675) and (B469_RS16675 or B469_RS04725) and (B469_RS10865 or B469_RS04725 or B469_RS16675) and B469_RS08970) or (B469_RS04985 and B469_RS04985)

74. L-glutamine transport via ABC system, EC 3.6.3.21
   ATP [cytosol] + L-glutamine [extracellular space] + H2O [cytosol] -> ADP [cytosol] + L-glutamine [cytosol] + H+ [cytosol] + phosphate [cytosol]
   Genes: 1213733.3.1818_24.peg

75. L-glutamate transport via ABC system, EC 3.6.3.21
   ATP [cytosol] + L-glutamate [extracellular space] + H2O [cytosol] -> ADP [cytosol] + L-glutamate [cytosol] + H+ [cytosol] + phosphate [cytosol]
   Genes: B469_RS13275

76. L-glutamate transport via proton symport, reversible
   L-glutamate [extracellular space] + H+ [extracellular space] <-> L-glutamate [cytosol] + H+ [cytosol]
   Genes: B469_RS15920

77. Glycyl-L-asparagine transport via ABC system
   ATP [cytosol] + Glycyl-L-asparagine [extracellular space] + H2O [cytosol] -> ADP [cytosol] + Glycyl-L-asparagine [cytosol] + H+ [cytosol] + phosphate [cytosol]
   Genes: (B469_RS08510 or B469_RS08530) or (B469_RS08540 or B469_RS08500) or (B469_RS08505 or B469_RS08525) or B469_RS16330 or (B469_RS08520 or B469_RS04960 or B469_RS08515)

78. Glycyl-L-aspartate transport via ABC system
   ATP [cytosol] + Glycyl-L-aspartate [extracellular space] + H2O [cytosol] -> ADP [cytosol] + Glycyl-L-aspartate [cytosol] + H+ [cytosol] + phosphate [cytosol]
   Genes: (B469_RS08510 or B469_RS08530) or (B469_RS08500 or B469_RS08540) or (B469_RS08525 or B469_RS08505) or B469_RS16330 or (B469_RS08520 or B469_RS08515 or B469_RS04960)

79. Glycine betaine transport via ABC system
   ATP [cytosol] + glycine betaine [extracellular space] + H2O [cytosol] -> ADP [cytosol] + glycine betaine [cytosol] + H+ [cytosol] + phosphate [cytosol]
   Genes: (unknown gene and B469_RS07300 and unknown gene) or B469_RS07300

80. Glycine betaine transport via proton symport, reversible
   glycine betaine [extracellular space] + H+ [extracellular space] <-> glycine betaine [cytosol] + H+ [cytosol]
   Genes: B469_RS10515 or B469_RS14970

81. glycerol-3-phosphate transport in via proton symport irreversible
   Glycerol 3-phosphate [extracellular space] + H+ [extracellular space] -> Glycerol 3-phosphate [cytosol] + H+ [cytosol]
   Genes: B469_RS05445

82. Gly-Cys ABC transporter
   ATP [cytosol] + Gly-Cys [extracellular space] + H2O [cytosol] -> ADP [cytosol] + Gly-Cys [cytosol] + H+ [cytosol] + phosphate [cytosol]
   Genes: (B469_RS08510 or B469_RS08530) or (B469_RS08540 or B469_RS08500) or (B469_RS08525 or B469_RS08505) or B469_RS16330 or (B469_RS08520 or B469_RS08515 or B469_RS04960)

83. Glycerol Transport via Channel
   Glycerol [cytosol] <-> Glycerol [extracellular space]
   Genes: B469_RS10260

84. Glycyl-L-glutamine transport via ABC system
   ATP [cytosol] + Glycyl-L-glutamine [extracellular space] + H2O [cytosol] -> ADP [cytosol] + Glycyl-L-glutamine [cytosol] + H+ [cytosol] + phosphate [cytosol]
   Genes: (B469_RS08530 or B469_RS08510) or (B469_RS08540 or B469_RS08500) or (B469_RS08505 or B469_RS08525) or B469_RS16330 or (B469_RS08515 or B469_RS04960 or B469_RS08520)

85. Glycyl-L-glutamate transport via ABC system
   ATP [cytosol] + Glycyl-L-glutamate [extracellular space] + H2O [cytosol] -> ADP [cytosol] + Glycyl-L-glutamate [cytosol] + H+ [cytosol] + phosphate [cytosol]
   Genes: (B469_RS08530 or B469_RS08510) or (B469_RS08500 or B469_RS08540) or (B469_RS08525 or B469_RS08505) or B469_RS16330 or (B469_RS08520 or B469_RS04960 or B469_RS08515)

86. Transport of Glycylleucine by the Apical Pept1 Amino Acid Transporters
   Glycylleucine [extracellular space] + H+ [extracellular space] -> Glycylleucine [cytosol] + H+ [cytosol]
   Genes: (B469_RS08510 or B469_RS08530) or (B469_RS08540 or B469_RS08500) or (B469_RS08505 or B469_RS08525) or B469_RS16330 or (B469_RS04960 or B469_RS08515 or B469_RS08520)

87. Glycyl-L-methionine transport via ABC system
   ATP [cytosol] + Glycyl-L-methionine [extracellular space] + H2O [cytosol] -> ADP [cytosol] + Glycyl-L-methionine [cytosol] + H+ [cytosol] + phosphate [cytosol]
   Genes: (B469_RS08510 or B469_RS08530) or (B469_RS08500 or B469_RS08540) or (B469_RS08525 or B469_RS08505) or B469_RS16330 or (B469_RS08515 or B469_RS04960 or B469_RS08520)